One subsystem of 818.23 (emmamglass/PATHGENN), a genome-scale metabolic model of Bacteroides thetaiotaomicron: 16 reactions and 17 genes.
The model file names no subsystems; reactions are grouped by the subsystem or pathway that their identifiers have in BiGG, VMH, KEGG or MetaCyc, so a group may be only a fragment of its pathway.
Identifiers like btho:Btheta7330_01500 are KEGG genes, often of other species, which seem to stand in for this genome's matching genes.

- 2-amino-4-oxo-4,7-dihydro-3H-pyrrolo[2,3-d]pyrimidine-5-carboxylate + ATP + NH3 => 7-Cyano-7-deazaguanine + H2O + ADP + Phosphate + H+ in the cytosol. 7-carboxy-7-carbaguanine:ammonia ligase (ADP-forming) (EC 6.3.4.20), encoded by btho:Btheta7330_01500.
- H2O + GTP => Formamidopyrimidine nucleoside triphosphate + H+ in the cytosol. Gtp 8,9-Hydrolase (EC 3.5.4.16), encoded by wsu:WS2117 or bth:BT_3931 or hmr:Hipma_1247.
- H2O + Formamidopyrimidine nucleoside triphosphate <=> 2,5-Diaminopyrimidine nucleoside triphosphate + Formate + H+ in the cytosol. Formamidopyrimidine Nucleoside Triphosphate Amidohydrolase (EC 3.5.4.16), encoded by wsu:WS2117 or bth:BT_3931 or hmr:Hipma_1247.
- 2,5-Diaminopyrimidine nucleoside triphosphate <=> 2,5-Diamino-6-(5'-triphosphoryl-3',4'-trihydroxy-2'-oxopentyl)- amino-4-oxopyrimidine in the cytosol. 2,5-Diaminopyrimidine Nucleoside Triphosphate Mutase (EC 3.5.4.16), encoded by wsu:WS2117 or bth:BT_3931 or hmr:Hipma_1247.
- 2,5-Diamino-6-(5'-triphosphoryl-3',4'-trihydroxy-2'-oxopentyl)- amino-4-oxopyrimidine => H2O + 7,8-Dihydroneopterin 3'-triphosphate in the cytosol. 2-Amino-4-Hydroxy-6-(Erythro-1,2,3-Trihydroxypropyl) Dihydropteridine Triphosphate Hydrolase (EC 3.5.4.16), encoded by wsu:WS2117 or bth:BT_3931 or hmr:Hipma_1247.
- 7,8-Dihydroneopterin 3'-triphosphate <=> Triphosphate + 6-Pyruvoyltetrahydropterin in the cytosol. 2-Amino-4-Hydroxy-6-(Erythro-1,2,3-Trihydroxypropyl) Dihydropteridine Triphosphate Lyase (EC 4.2.3.12), encoded by bth:BT_4453.
- H2O + 7,8-Dihydroneopterin 3'-triphosphate <=> 2-amino-4-oxo-3,4,5,6,7,8-hexahydropteridine-6-carboxylate + Acetaldehyde + H+ + Triphosphate in the cytosol. 7,8-Dihydroneopterin 3'-Triphosphate Acetaldehyde-Lyase (6-Carboxy-5,6,7,8-Tetrahydropterin And Triphosphate-Forming) (EC 4.1.2.50), encoded by bth:BT_4453.
- 3 H2O + 7,8-Dihydroneopterin 3'-triphosphate => Dihydroneopterin + 3 Phosphate + 2 H+ in the cytosol. 2-Amino-4-Hydroxy-6-(Erythro-1,2,3-Trihydroxypropyl) Dihydropteridine Triphosphate Phosphohydrolase (Alkaline Optimum) (EC 3.1.3.1), encoded by fmr:Fuma_04381 or llm:llmg_1854 or bth:BT_3708.
- Dihydroneopterin <=> Glycolaldehyde + 6-hydroxymethyl dihydropterin in the cytosol. Dihydroneopterin Aldolase (EC 4.1.2.25), encoded by bth:BT_2149.
- 6-hydroxymethyl dihydropterin + ATP <=> 2-Amino-4-hydroxy-6-hydroxymethyl-7-8-dihydropteridinediphosphate + AMP + 2 H+ in the cytosol. 2-amino-4-hydroxy-6-hydroxymethyldihydropteridine diphosphokinase (EC 2.7.6.3), encoded by btho:Btheta7330_02364 or bth:BT_3216.
- ABEE + 2-Amino-4-hydroxy-6-hydroxymethyl-7-8-dihydropteridinediphosphate => Dihydropteroate + PPi in the cytosol. (2-amino-4-hydroxy-7,8-dihydropteridin-6-yl)methyl-diphosphate:4-aminobenzoate 2-amino-4-hydroxydihydropteridine-6-methenyltransferase (EC 2.5.1.15), encoded by bth:BT_3646.
- ABEE + 6-hydroxymethyl dihydropterin <=> H2O + Dihydropteroate in the cytosol. 2-Amino-4-hydroxy-6-hydroxymethyl-7,8-dihydropteridine:4- (EC 2.5.1.15), encoded by bth:BT_3646.
- ATP + L-Glutamate + Dihydropteroate => ADP + Phosphate + H+ + Dihydrofolate in the cytosol. 7,8-dihydrofolate synthetase (EC 6.3.2.12, 6.3.2.17), encoded by erm:EYR00_09860 or btho:Btheta7330_01886.
- H2O + GTP => 8-amino-2,12,12-trihydroxy-4,4a,5a,6,9,10,11,11a,12,12a-decahydro-[1,3,2]dioxaphosphinino[4',5':5,6]pyrano[3,2-g]pteridine 2-oxide + PPi + H+ in the cytosol. Molybdenum Cofactor Biosynthesis Protein 1 (EC 4.1.99.18), encoded by mtuh:I917_06110.
- L-Glutamine + Chorismate <=> ADC + L-Glutamate in the cytosol. Aminodeoxychorismate Synthase (EC 2.6.1.85), encoded by bth:BT_0767.
- ADC => Pyruvate + H+ + ABEE in the cytosol. Aminodeoxychorismate Lyase (EC 4.1.3.38), encoded by btho:Btheta7330_02391.

Subsystem: Folate biosynthesis